A KEGG organism pathway
Organism: Methanosarcina barkeri Fusaro (Prokaryotes > Archaea > Methanobacteriota > Methanosarcina)
Genes are placed on KEGG's reference pathway by orthology. The organism may not use every step.

Reactions
* L-Tyrosine <=> 3-(4-Hydroxyphenyl)pyruvate. L-Tyrosine + 2-Oxoglutarate <=> 3-(4-Hydroxyphenyl)pyruvate + L-Glutamate (R00734, EC 2.6.1.1, 2.6.1.9). Catalysed by aspartate aminotransferase: Mbar_A2083, Mbar_A3133; histidinol-phosphate aminotransferase: Mbar_A0872.
* Prephenate => 3-(4-Hydroxyphenyl)pyruvate. Prephenate + NAD+ <=> 3-(4-Hydroxyphenyl)pyruvate + CO2 + NADH + H+ (R01728, EC 1.3.1.12). Catalysed by prephenate dehydrogenase: Mbar_A0924.

The pathway described above: Novobiocin biosynthesis - Methanosarcina barkeri Fusaro
KEGG pathway mba00401
Class: Metabolism > Biosynthesis of other secondary metabolites
